One subsystem of Generic genome-scale metabolic model of Homo sapiens (QuantitativeBiology/ai-hackathon-humangem), a genome-scale metabolic model of Homo sapiens: 64 reactions and 18 genes.

1. 5,6,7,8-tetrahydrobiopterin:NAD+ oxidoreductase, EC 1.5.1.34
   dihydrobiopterin + H+ + NADH <-> NAD+ + tetrahydrobiopterin  (cytosol)
   Genes: QDPR
   Evidence: PMID 7317032

2. dihydrofolate:NAD+ oxidoreductase, EC 1.5.1.3
   folate + NADH <-> dihydrofolate + NAD+  (cytosol)
   Genes: DHFR2 or DHFR
   Evidence: PMID 15153070, 1631094, 6882460

3. 5,6,7,8-tetrahydrofolate:NAD+ oxidoreductase, EC 1.5.1.3
   dihydrofolate + H+ + NADH <-> NAD+ + THF  (cytosol)
   Genes: DHFR2 or DHFR
   Evidence: PMID 15153070, 1631094, 6882460

4. formaldehyde to 5,10-methylene-THF conversion
   formaldehyde + THF -> 5,10-methylene-THF + H2O  (cytosol)

5. 5,10-methylenetetrahydrofolate:NADP+ oxidoreductase, EC 1.5.1.5
   5,10-methenyl-THF + NADPH <-> 5,10-methylene-THF + NADP+  (cytosol)
   Genes: MTHFD1
   Evidence: PMID 12937168, 14597174, 15033905, 16171773, 23838, 3053686, 8218174

6. 5-methyltetrahydrofolate:NADP+ oxidoreductase, EC 1.5.1.20
   5,10-methylene-THF + 2 H+ + NADPH -> 5-methyl-THF + NADP+  (cytosol)
   Genes: MTHFR
   Evidence: PMID 7920641

7. 5-methyltetrahydrofolate:NAD+ oxidoreductase, EC 1.5.1.20
   5,10-methylene-THF + 2 H+ + NADH -> 5-methyl-THF + NAD+  (cytosol)
   Genes: MTHFR
   Evidence: PMID 1119805, 2383427

8. 5,10-methylenetetrahydrofolate:NAD+ oxidoreductase, EC 1.5.1.5
   5,10-methenyl-THF + NADH <-> 5,10-methylene-THF + NAD+  (cytosol)
   Genes: MTHFD1

9. 5,6,7,8-tetrahydrofolate:NADP+ oxidoreductase, EC 1.5.1.3
   dihydrofolate + H+ + NADPH <-> NADP+ + THF  (cytosol)
   Genes: DHFR2 or DHFR
   Evidence: PMID 15153070, 16171773, 1631094, 6882460, 962851

10. Formate:tetrahydrofolate ligase (ADP-forming), EC 3.5.4.9, 6.3.4.3
   ATP + formate + THF -> 10-formyl-THF + ADP + Pi  (cytosol)
   Genes: MTHFD1
   Evidence: PMID 12024029, 16171773, 3053686

11. 10-formyltetrahydrofolate:NADP+ oxidoreductase, EC 1.5.1.6
   10-formyl-THF + H2O + NADP+ -> CO2 + H+ + NADPH + THF  (cytosol)
   Genes: ALDH1L2 or ALDH1L1
   Evidence: PMID 10204077, 12065246, 2733692, 3196754

12. folylpolyglutamate synthase (glutamate), EC 6.3.2.17
   4 ATP + 4 glutamate + THF -> 4 ADP + 4 H+ + pentaglutamyl-folate(THF) + 4 Pi  (cytosol)
   Genes: FPGS

13. folylpolyglutamate synthase (glutamate), EC 6.3.2.17
   ATP + glutamate + pentaglutamyl-folate(THF) -> ADP + H+ + hexaglutamyl-folate(THF) + Pi  (cytosol)
   Genes: FPGS

14. folylpolyglutamate synthase (glutamate), EC 6.3.2.17
   ATP + glutamate + hexaglutamyl-folate(THF) -> ADP + H+ + heptaglutamyl-folate(THF) + Pi  (cytosol)
   Genes: FPGS

15. 5,10-Methenyltetrahydrofolate 5-hydrolase (decyclizing), EC 3.5.4.9
   10-formyl-THF + H+ <-> 5,10-methenyl-THF + H2O  (cytosol)
   Genes: MTHFD1
   Evidence: PMID 12937168, 16171773, 3053686

16. 5-Formiminotetrahydrofolate ammonia-lyase (cyclizing), EC 4.3.1.4
   5,10-methenyl-THF + NH3 -> 5-formiminotetrahydrofolate + H+  (cytosol)
   Genes: FTCD
   Evidence: PMID 10673422, 10773664, 14697341, 15272307, 7050870 Closed in the default model.

17. 10-Formyltetrahydrofolate:L-glutamate ligase (ADP-forming), EC 6.3.2.17
   10-formyl-THF + 4 ATP + 4 glutamate -> 10-formyl-THF-glu(5) + 4 ADP + 4 H+ + 4 Pi  (cytosol)
   Genes: FPGS

18. folylpolyglutamate synthase (10-formyl-THF-glu(5)), EC 6.3.2.17
   10-formyl-THF-glu(5) + ATP + glutamate -> 10-formyl-THF-glu(6) + ADP + H+ + Pi  (cytosol)
   Genes: FPGS

19. folylpolyglutamate synthase (10-formyl-THF-glu(6)), EC 6.3.2.17
   10-formyl-THF-glu(6) + ATP + glutamate -> 10-formyl-THF-glu(7) + ADP + H+ + Pi  (cytosol)
   Genes: FPGS

20. dihydrofolate:NADP+ oxidoreductase, EC 1.5.1.3
   folate + NADPH <-> dihydrofolate + NADP+  (cytosol)
   Genes: DHFR2 or DHFR
   Evidence: PMID 15153070, 16171773, 1631094, 4396284, 6882460, 962851

21. folylpolyglutamate synthase (dihydrofolate), EC 6.3.2.17
   4 ATP + dihydrofolate + 4 glutamate -> 4 ADP + 4 H+ + pentaglutamyl-folate(DHF) + 4 Pi  (cytosol)
   Genes: FPGS

22. folylpolyglutamate synthase (glutamate), EC 6.3.2.17
   ATP + glutamate + pentaglutamyl-folate(DHF) -> ADP + H+ + hexaglutamyl-folate(DHF) + Pi  (cytosol)
   Genes: FPGS

23. folylpolyglutamate synthase (glutamate), EC 6.3.2.17
   ATP + glutamate + hexaglutamyl-folate(DHF) -> ADP + H+ + heptaglutamyl-folate(DHF) + Pi  (cytosol)
   Genes: FPGS

24. dihydrofolate:NADP+ oxidoreductase, EC 1.5.1.3
   folate + NADPH -> dihydrofolate + NADP+  (mitochondria)
   Genes: DHFR2 or DHFR
   Evidence: PMID 15153070, 16171773, 1631094, 4396284, 6882460, 962851

25. 5,6,7,8-tetrahydrofolate:NADP+ oxidoreductase, EC 1.5.1.3
   dihydrofolate + H+ + NADPH <-> NADP+ + THF  (mitochondria)
   Genes: DHFR2 or DHFR
   Evidence: PMID 15153070, 16171773, 1631094, 6882460, 962851

26. Formate:tetrahydrofolate ligase (ADP-forming), EC 3.5.4.9, 6.3.4.3
   ATP + formate + THF -> 10-formyl-THF + ADP + Pi  (mitochondria)
   Genes: MTHFD2 or MTHFD1L or MTHFD2L
   Evidence: PMID 12024029, 16171773, 3053686

27. 5,10-Methenyltetrahydrofolate 5-hydrolase (decyclizing), EC 3.5.4.9
   10-formyl-THF + H+ <-> 5,10-methenyl-THF + H2O  (mitochondria)
   Genes: MTHFD2 or MTHFD1L or MTHFD2L
   Evidence: PMID 12937168, 16171773, 3053686

28. 5,10-methylenetetrahydrofolate:NAD+ oxidoreductase, EC 1.5.1.15
   5,10-methenyl-THF + NADH <-> 5,10-methylene-THF + NAD+  (mitochondria)
   Genes: MTHFD2 or MTHFD2L
   Evidence: PMID 12024029, 1392622, 16171773, 3258307, 8218174

29. 5,10-methylenetetrahydrofolate:NADP+ oxidoreductase, EC 1.5.1.5
   5,10-methenyl-THF + NADPH <-> 5,10-methylene-THF + NADP+  (mitochondria)
   Genes: MTHFD2 or MTHFD1 or MTHFD1L
   Evidence: PMID 12937168, 14597174, 15033905, 16171773, 23838, 3053686, 8218174

30. serine hydroxymethyltransferase (5,10-methenyl-THF), EC 2.1.2.10
   5,10-methenyl-THF + H2O -> 5-formyl-THF + H+  (mitochondria)
   Genes: SHMT2
   Evidence: PMID 11087421

31. 5-Formyltetrahydrofolate cyclo-ligase (ADP-forming), EC 6.3.3.2
   5-formyl-THF + ATP -> 5,10-methenyl-THF + ADP + Pi  (mitochondria)
   Genes: MTHFS
   Evidence: PMID 12207015, 12764149, 8522195

32. 10-Formyltetrahydrofolate:L-glutamate ligase (ADP-forming), EC 6.3.2.17
   10-formyl-THF + 4 ATP + 4 glutamate -> 10-formyl-THF-glu(5) + 4 ADP + 4 H+ + 4 Pi  (mitochondria)
   Genes: FPGS

33. folylpolyglutamate synthase (10-formyl-THF-glu(5)), EC 6.3.2.17
   10-formyl-THF-glu(5) + ATP + glutamate -> 10-formyl-THF-glu(6) + ADP + H+ + Pi  (mitochondria)
   Genes: FPGS

34. folylpolyglutamate synthase (10-formyl-THF-glu(6)), EC 6.3.2.17
   10-formyl-THF-glu(6) + ATP + glutamate -> 10-formyl-THF-glu(7) + ADP + H+ + Pi  (mitochondria)
   Genes: FPGS

35. folylpolyglutamate synthase (glutamate), EC 6.3.2.17
   4 ATP + 4 glutamate + THF -> 4 ADP + 4 H+ + pentaglutamyl-folate(THF) + 4 Pi  (mitochondria)
   Genes: FPGS

36. folylpolyglutamate synthase (glutamate), EC 6.3.2.17
   ATP + glutamate + pentaglutamyl-folate(THF) -> ADP + H+ + hexaglutamyl-folate(THF) + Pi  (mitochondria)
   Genes: FPGS

37. folylpolyglutamate synthase (glutamate), EC 6.3.2.17
   ATP + glutamate + hexaglutamyl-folate(THF) -> ADP + H+ + heptaglutamyl-folate(THF) + Pi  (mitochondria)
   Genes: FPGS

38. folylpolyglutamate synthase (dihydrofolate), EC 6.3.2.17
   4 ATP + dihydrofolate + 4 glutamate -> 4 ADP + 4 H+ + pentaglutamyl-folate(DHF) + 4 Pi  (mitochondria)
   Genes: FPGS

39. folylpolyglutamate synthase (glutamate), EC 6.3.2.17
   ATP + glutamate + pentaglutamyl-folate(DHF) -> ADP + H+ + hexaglutamyl-folate(DHF) + Pi  (mitochondria)
   Genes: FPGS

40. folylpolyglutamate synthase (glutamate), EC 6.3.2.17
   ATP + glutamate + hexaglutamyl-folate(DHF) -> ADP + H+ + heptaglutamyl-folate(DHF) + Pi  (mitochondria)
   Genes: FPGS

41. GTP 3',8-cyclase [(8S)-3',8-cyclo-7,8-dihydroguanosine 5'-triphosphate-forming], EC 4.1.99.22, 4.6.1.17
   GTP + H2O -> cPMP + PPi  (cytosol)
   Genes: MOCS1

42. molybdenum cofactor synthesis (cPMP), EC 2.8.1.12
   cPMP + 7 H+ + 8 NADPH + 2 PAPS -> 8 H2O + molybdopterin + 8 NADP+ + 2 PAP  (cytosol)
   Genes: MOCS2

43. ATP:molybdopterin adenylyltransferase, EC 2.7.7.75
   ATP + H+ + molybdopterin -> adenylated molybdopterin + PPi  (cytosol)
   Genes: GPHN

44. gamma-glutamyl hydrolase (10-formyl-THF-glu(7)), EC 3.4.19.9
   10-formyl-THF-glu(7) + H2O -> 10-formyl-THF-glu(6) + glutamate  (extracellular)
   Genes: GGH

45. gamma-glutamyl hydrolase (10-formyl-THF-glu(6)), EC 3.4.19.9
   10-formyl-THF-glu(6) + H2O -> 10-formyl-THF-glu(5) + glutamate  (extracellular)
   Genes: GGH

46. gamma-glutamyl hydrolase (10-formyl-THF-glu(5)), EC 3.4.19.9
   10-formyl-THF-glu(5) + 4 H2O -> 10-formyl-THF + 4 glutamate  (extracellular)
   Genes: GGH

47. gamma-glutamyl hydrolase (10-formyl-THF-glu(7)), EC 3.4.19.9
   10-formyl-THF-glu(7) + H2O -> 10-formyl-THF-glu(6) + glutamate  (lysosome)
   Genes: GGH

48. gamma-glutamyl hydrolase (10-formyl-THF-glu(6)), EC 3.4.19.9
   10-formyl-THF-glu(6) + H2O -> 10-formyl-THF-glu(5) + glutamate  (lysosome)
   Genes: GGH

49. gamma-glutamyl hydrolase (10-formyl-THF-glu(5)), EC 3.4.19.9
   10-formyl-THF-glu(5) + 4 H2O -> 10-formyl-THF + 4 glutamate  (lysosome)
   Genes: GGH

50. gamma-glutamyl hydrolase (heptaglutamyl-folate(DHF)), EC 3.4.19.9
   H2O + heptaglutamyl-folate(DHF) -> glutamate + hexaglutamyl-folate(DHF)  (extracellular)
   Genes: GGH

51. gamma-glutamyl hydrolase (hexaglutamyl-folate(DHF)), EC 3.4.19.9
   H2O + hexaglutamyl-folate(DHF) -> glutamate + pentaglutamyl-folate(DHF)  (extracellular)
   Genes: GGH

52. gamma-glutamyl hydrolase (pentaglutamyl-folate(DHF)), EC 3.4.19.9
   4 H2O + pentaglutamyl-folate(DHF) -> dihydrofolate + 4 glutamate  (extracellular)
   Genes: GGH

53. gamma-glutamyl hydrolase (heptaglutamyl-folate(DHF)), EC 3.4.19.9
   H2O + heptaglutamyl-folate(DHF) -> glutamate + hexaglutamyl-folate(DHF)  (lysosome)
   Genes: GGH

54. gamma-glutamyl hydrolase (hexaglutamyl-folate(DHF)), EC 3.4.19.9
   H2O + hexaglutamyl-folate(DHF) -> glutamate + pentaglutamyl-folate(DHF)  (lysosome)
   Genes: GGH

55. gamma-glutamyl hydrolase (pentaglutamyl-folate(DHF)), EC 3.4.19.9
   4 H2O + pentaglutamyl-folate(DHF) -> dihydrofolate + 4 glutamate  (lysosome)
   Genes: GGH

56. gamma-glutamyl hydrolase (heptaglutamyl-folate(THF)), EC 3.4.19.9
   H2O + heptaglutamyl-folate(THF) -> glutamate + hexaglutamyl-folate(THF)  (extracellular)
   Genes: GGH

57. gamma-glutamyl hydrolase (hexaglutamyl-folate(THF)), EC 3.4.19.9
   H2O + hexaglutamyl-folate(THF) -> glutamate + pentaglutamyl-folate(THF)  (extracellular)
   Genes: GGH

58. tetrahydropteroyl-poly-gamma-glutamate gamma-glutamylhydrolase, EC 3.4.19.9
   4 H2O + pentaglutamyl-folate(THF) -> 4 glutamate + THF  (extracellular)
   Genes: GGH

59. gamma-glutamyl hydrolase (heptaglutamyl-folate(THF)), EC 3.4.19.9
   H2O + heptaglutamyl-folate(THF) -> glutamate + hexaglutamyl-folate(THF)  (lysosome)
   Genes: GGH

60. gamma-glutamyl hydrolase (hexaglutamyl-folate(THF)), EC 3.4.19.9
   H2O + hexaglutamyl-folate(THF) -> glutamate + pentaglutamyl-folate(THF)  (lysosome)
   Genes: GGH

61. tetrahydropteroyl-poly-gamma-glutamate gamma-glutamylhydrolase, EC 3.4.19.9
   4 H2O + pentaglutamyl-folate(THF) -> 4 glutamate + THF  (lysosome)
   Genes: GGH

62. 5-Formyltetrahydrofolate cyclo-ligase (ADP-forming), EC 6.3.3.2
   5-formyl-THF + ATP -> 5,10-methenyl-THF + ADP + Pi  (cytosol)
   Genes: MTHFS

63. formate:NAD+ oxidoreductase, EC 1.5.1.6
   formate + NAD+ -> CO2 + NADH  (cytosol)
   Genes: ALDH1L2 or ALDH1L1

64. 5-Formyltetrahydrofolate:L-glutamate N-formiminotransferase, EC 2.1.2.5
   5-formyl-THF + glutamate -> H+ + THF + N-formyl-L-glutamate  (cytosol)
   Genes: FTCD Closed in the default model.

Genes: QDPR, FTCD, DHFR2, DHFR, ALDH1L2, ALDH1L1, MTHFD1, MTHFD2, MTHFD1L, MTHFD2L, MTHFR, SHMT2, MTHFS, MOCS1, MOCS2, GPHN, FPGS, GGH

Subsystem: Folate metabolism